Pathway: Metabolic pathways - Bacillus cytotoxicus (part 2 of 7)
KEGG pathway bcy01100
Organism: Bacillus cytotoxicus (Prokaryotes > Bacteria > Bacilli > Bacillus)
The steps and any description are KEGG's general ones. This genome's genes are matched to them by orthology.

Methionine biosynthesis, aspartate => homoserine => methionine (module M00017, complete in this genome)
(4) L-Homoserine <=> O-Succinyl-L-homoserine. Succinyl-CoA + L-Homoserine <=> CoA + O-Succinyl-L-homoserine (R01777, EC 2.3.1.46). Catalysed by homoserine O-acetyltransferase/O-succinyltransferase: Bcer98_3407; homoserine O-succinyltransferase/O-acetyltransferase: Bcer98_3924.
(5) O-Succinyl-L-homoserine <=> L-Cystathionine. O-Succinyl-L-homoserine + L-Cysteine <=> L-Cystathionine + Succinate (R03260, EC 2.5.1.48). Catalysed by cystathionine gamma-synthase: Bcer98_2985.
(6) From the product of step 3: L-Homoserine <=> O-Phospho-L-homoserine. ATP + L-Homoserine <=> ADP + O-Phospho-L-homoserine (R01771, EC 2.7.1.39). Catalysed by homoserine kinase: Bcer98_1498.
(7) O-Phospho-L-homoserine <=> L-Cystathionine. Reaction R13363. No gene is listed for this step.
(8) L-Cystathionine <=> L-Homocysteine. L-Cystathionine + H2O <=> L-Homocysteine + Ammonia + Pyruvate (R01286, EC 4.4.1.13). Catalysed by cysteine-S-conjugate beta-lyase: Bcer98_2986; cysteine-S-conjugate beta-lyase: Bcer98_3517.
(9) L-Homocysteine <=> L-Methionine. 5-Methyltetrahydrofolate + L-Homocysteine <=> Tetrahydrofolate + L-Methionine (R00946, EC 2.1.1.13). Catalysed by 5-methyltetrahydrofolate--homocysteine methyltransferase: Bcer98_2983; methionine synthase / methylenetetrahydrofolate reductase (NADH): Bcer98_2984. Alternatively: 5-Methyltetrahydropteroyltri-L-glutamate + L-Homocysteine <=> Tetrahydropteroyltri-L-glutamate + L-Methionine (R04405, EC 2.1.1.14). Catalysed by 5-methyltetrahydropteroyltriglutamate--homocysteine methyltransferase: Bcer98_2704.

Pimeloyl-ACP biosynthesis, BioC-BioH pathway, malonyl-ACP => pimeloyl-ACP (module M00572, complete in this genome)
(1) Malonyl-[acyl-carrier protein] <=> Malonyl-[acp] methyl ester. S-Adenosyl-L-methionine + Malonyl-[acyl-carrier protein] <=> S-Adenosyl-L-homocysteine + Malonyl-[acp] methyl ester (R09543, EC 2.1.1.197). Catalysed by malonyl-CoA O-methyltransferase: Bcer98_2814.
(2) Malonyl-[acp] methyl ester <=> 3-Ketoglutaryl-[acp] methyl ester. Malonyl-[acp] methyl ester + Malonyl-[acyl-carrier protein] <=> 3-Ketoglutaryl-[acp] methyl ester + CO2 + Acyl-carrier protein (R10115, EC 2.3.1.179). Catalysed by 3-oxoacyl-[acyl-carrier-protein] synthase II: Bcer98_0891.
(3) 3-Ketoglutaryl-[acp] methyl ester <=> 3-Hydroxyglutaryl-[acp] methyl ester. 3-Ketoglutaryl-[acp] methyl ester + NADPH + H+ <=> 3-Hydroxyglutaryl-[acp] methyl ester + NADP+ (R10116, EC 1.1.1.100). Catalysed by 3-oxoacyl-[acyl-carrier protein] reductase: Bcer98_1545, Bcer98_1826, Bcer98_2437, Bcer98_2503, Bcer98_3300.
(4) 3-Hydroxyglutaryl-[acp] methyl ester <=> Enoylglutaryl-[acp] methyl ester. 3-Hydroxyglutaryl-[acp] methyl ester <=> Enoylglutaryl-[acp] methyl ester + H2O (R10117, EC 4.2.1.59). Catalysed by 3-hydroxyacyl-[acyl-carrier-protein] dehydratase: Bcer98_3797.
(5) Enoylglutaryl-[acp] methyl ester <=> Glutaryl-[acp] methyl ester. Enoylglutaryl-[acp] methyl ester + NADPH + H+ <=> Glutaryl-[acp] methyl ester + NADP+ (R10118, EC 1.3.1.10). Catalysed by enoyl-[acyl-carrier protein] reductase I: Bcer98_0920.
(6) Glutaryl-[acp] methyl ester <=> 3-Ketopimeloyl-[acp] methyl ester. Glutaryl-[acp] methyl ester + Malonyl-[acyl-carrier protein] <=> 3-Ketopimeloyl-[acp] methyl ester + CO2 + Acyl-carrier protein (R10119, EC 2.3.1.179). Catalysed by 3-oxoacyl-[acyl-carrier-protein] synthase II: Bcer98_0891.
(7) 3-Ketopimeloyl-[acp] methyl ester <=> 3-Hydroxypimeloyl-[acp] methyl ester. 3-Ketopimeloyl-[acp] methyl ester + NADPH + H+ <=> 3-Hydroxypimeloyl-[acp] methyl ester + NADP+ (R10120, EC 1.1.1.100). Catalysed by 3-oxoacyl-[acyl-carrier protein] reductase: Bcer98_1545, Bcer98_1826, Bcer98_2437, Bcer98_2503, Bcer98_3300.
(8) 3-Hydroxypimeloyl-[acp] methyl ester <=> Enoylpimeloyl-[acp] methyl ester. 3-Hydroxypimeloyl-[acp] methyl ester <=> Enoylpimeloyl-[acp] methyl ester + H2O (R10121, EC 4.2.1.59). Catalysed by 3-hydroxyacyl-[acyl-carrier-protein] dehydratase: Bcer98_3797.
(9) Enoylpimeloyl-[acp] methyl ester <=> Pimeloyl-[acyl-carrier protein] methyl ester. Enoylpimeloyl-[acp] methyl ester + NADPH + H+ <=> Pimeloyl-[acyl-carrier protein] methyl ester + NADP+ (R10122, EC 1.3.1.10). Catalysed by enoyl-[acyl-carrier protein] reductase I: Bcer98_0920.
(10) Pimeloyl-[acyl-carrier protein] methyl ester <=> Pimeloyl-[acyl-carrier protein]. Pimeloyl-[acyl-carrier protein] methyl ester + H2O <=> Pimeloyl-[acyl-carrier protein] + Methanol (R09725, EC 3.1.1.85). Catalysed by pimeloyl-[acyl-carrier protein] methyl ester esterase: Bcer98_2815.

Riboflavin biosynthesis, plants and bacteria, GTP => riboflavin/FMN/FAD (module M00125, complete in this genome)
(1) GTP <=> 2,5-Diamino-6-(5-phospho-D-ribosylamino)pyrimidin-4(3H)-one. GTP + 4 H2O <=> Formate + 2,5-Diamino-6-(5-phospho-D-ribosylamino)pyrimidin-4(3H)-one + 2 Orthophosphate (R00425, EC 3.5.4.25). Catalysed by 3,4-dihydroxy 2-butanone 4-phosphate synthase / GTP cyclohydrolase II: Bcer98_2810.
(2) 2,5-Diamino-6-(5-phospho-D-ribosylamino)pyrimidin-4(3H)-one <=> 5-Amino-6-(5'-phosphoribosylamino)uracil. 2,5-Diamino-6-(5-phospho-D-ribosylamino)pyrimidin-4(3H)-one + H2O <=> 5-Amino-6-(5'-phosphoribosylamino)uracil + Ammonia (R03459, EC 3.5.4.26). Catalysed by diaminohydroxyphosphoribosylaminopyrimidine deaminase / 5-amino-6-(5-phosphoribosylamino)uracil reductase: Bcer98_2808.
(3) 5-Amino-6-(5'-phosphoribosylamino)uracil <=> 5-Amino-6-(5'-phospho-D-ribitylamino)uracil. 5-Amino-6-(5'-phospho-D-ribitylamino)uracil + NADP+ <=> 5-Amino-6-(5'-phosphoribosylamino)uracil + NADPH + H+ (R03458, EC 1.1.1.193). Catalysed by diaminohydroxyphosphoribosylaminopyrimidine deaminase / 5-amino-6-(5-phosphoribosylamino)uracil reductase: Bcer98_2808.
(4) 5-Amino-6-(5'-phospho-D-ribitylamino)uracil <=> 5-Amino-6-(1-D-ribitylamino)uracil. 5-Amino-6-(5'-phospho-D-ribitylamino)uracil + H2O <=> 5-Amino-6-(1-D-ribitylamino)uracil + Orthophosphate (R07280, EC 3.1.3.104). Catalysed by 5-amino-6-(5-phospho-D-ribitylamino)uracil phosphatase: Bcer98_0883.
(5) New starting compound: D-Ribulose 5-phosphate <=> L-3,4-Dihydroxybutan-2-one 4-phosphate. D-Ribulose 5-phosphate <=> L-3,4-Dihydroxybutan-2-one 4-phosphate + Formate (R07281, EC 4.1.99.12). Catalysed by 3,4-dihydroxy 2-butanone 4-phosphate synthase / GTP cyclohydrolase II: Bcer98_2810.
(6) 5-Amino-6-(1-D-ribitylamino)uracil + L-3,4-Dihydroxybutan-2-one 4-phosphate <=> 6,7-Dimethyl-8-(D-ribityl)lumazine. 5-Amino-6-(1-D-ribitylamino)uracil + L-3,4-Dihydroxybutan-2-one 4-phosphate <=> 6,7-Dimethyl-8-(D-ribityl)lumazine + 2 H2O + Orthophosphate (R04457, EC 2.5.1.78). Catalysed by 6,7-dimethyl-8-ribityllumazine synthase: Bcer98_2811.
(7) 6,7-Dimethyl-8-(D-ribityl)lumazine <=> Riboflavin. 2 6,7-Dimethyl-8-(D-ribityl)lumazine <=> Riboflavin + 5-Amino-6-(1-D-ribitylamino)uracil (R00066, EC 2.5.1.9). Catalysed by riboflavin synthase: Bcer98_2809.
(8) Riboflavin <=> FMN. ATP + Riboflavin <=> ADP + FMN (R00549, EC 2.7.1.26). Catalysed by riboflavin kinase / FMN adenylyltransferase: Bcer98_0968, Bcer98_2461.
(9) FMN <=> FAD. ATP + FMN <=> Diphosphate + FAD (R00161, EC 2.7.7.2). Catalysed by riboflavin kinase / FMN adenylyltransferase: Bcer98_0968, Bcer98_2461.

Gluconeogenesis, oxaloacetate => fructose-6P (module M00003, complete in this genome)
(1) Oxaloacetate <=> Phosphoenolpyruvate. ATP + Oxaloacetate <=> ADP + Phosphoenolpyruvate + CO2 (R00341, EC 4.1.1.49). Catalysed by phosphoenolpyruvate carboxykinase (ATP): Bcer98_3438.
(2) Phosphoenolpyruvate <=> 2-Phospho-D-glycerate. Reaction R00658 (Bcer98_3678), as in step 9 of module M00001.
(3) 2-Phospho-D-glycerate <=> 3-Phospho-D-glycerate. Reaction R01518 (Bcer98_1794, Bcer98_3679), as in step 8 of module M00001.
(4) 3-Phospho-D-glycerate <=> 3-Phospho-D-glyceroyl phosphate. Reaction R01512 (Bcer98_3681), as in step 7 of module M00001.
(5) 3-Phospho-D-glyceroyl phosphate <=> D-Glyceraldehyde 3-phosphate. Reaction R01061 (Bcer98_3682, Bcer98_3268), as in step 6 of module M00001. Alternatively: Reaction R01063 (Bcer98_3268), as in step 6 of module M00001.
(6) D-Glyceraldehyde 3-phosphate <=> Glycerone phosphate. Reaction R01015 (Bcer98_3680), as in step 5 of module M00001.
(7) Glycerone phosphate + D-Glyceraldehyde 3-phosphate <=> D-Fructose 1,6-bisphosphate. Reaction R01068 (Bcer98_3856), as in step 4 of module M00001.
(8) D-Fructose 1,6-bisphosphate <=> D-Fructose 6-phosphate. D-Fructose 1,6-bisphosphate + H2O <=> D-Fructose 6-phosphate + Orthophosphate (R00762, EC 3.1.3.11). Catalysed by fructose-1,6-bisphosphatase II: Bcer98_3560, Bcer98_3854.

Menaquinone biosynthesis, chorismate (+ polyprenyl-PP) => menaquinol (module M00116, complete in this genome)
(1) Chorismate <=> Isochorismate (R01717, EC 5.4.4.2). Catalysed by isochorismate synthase: Bcer98_1755; menaquinone-specific isochorismate synthase: Bcer98_3494.
(2) Isochorismate <=> 2-Succinyl-5-enolpyruvyl-6-hydroxy-3-cyclohexene-1-carboxylate. Isochorismate + 2-Oxoglutarate <=> 2-Succinyl-5-enolpyruvyl-6-hydroxy-3-cyclohexene-1-carboxylate + CO2 (R08165, EC 2.2.1.9). Catalysed by 2-succinyl-5-enolpyruvyl-6-hydroxy-3-cyclohexene-1-carboxylate synthase: Bcer98_3493.
(3) 2-Succinyl-5-enolpyruvyl-6-hydroxy-3-cyclohexene-1-carboxylate <=> (1R,6R)-6-Hydroxy-2-succinylcyclohexa-2,4-diene-1-carboxylate. 2-Succinyl-5-enolpyruvyl-6-hydroxy-3-cyclohexene-1-carboxylate <=> (1R,6R)-6-Hydroxy-2-succinylcyclohexa-2,4-diene-1-carboxylate + Pyruvate (R08166, EC 4.2.99.20). Catalysed by 2-succinyl-6-hydroxy-2,4-cyclohexadiene-1-carboxylate synthase: Bcer98_3492.
(4) (1R,6R)-6-Hydroxy-2-succinylcyclohexa-2,4-diene-1-carboxylate <=> 2-Succinylbenzoate. 2-Succinylbenzoate + H2O <=> (1R,6R)-6-Hydroxy-2-succinylcyclohexa-2,4-diene-1-carboxylate (R04031, EC 4.2.1.113). Catalysed by o-succinylbenzoate synthase: Bcer98_3489.
(5) 2-Succinylbenzoate <=> 2-Succinylbenzoyl-CoA. ATP + 2-Succinylbenzoate + CoA <=> AMP + Diphosphate + 2-Succinylbenzoyl-CoA (R04030, EC 6.2.1.26). Catalysed by o-succinylbenzoate---CoA ligase: Bcer98_3490.
(6) 2-Succinylbenzoyl-CoA <=> 1,4-Dihydroxy-2-naphthoyl-CoA. 2-Succinylbenzoyl-CoA <=> 1,4-Dihydroxy-2-naphthoyl-CoA + H2O (R07263, EC 4.1.3.36). Catalysed by naphthoate synthase: Bcer98_3491.
(7) 1,4-Dihydroxy-2-naphthoyl-CoA <=> 1,4-Dihydroxy-2-naphthoate. 1,4-Dihydroxy-2-naphthoyl-CoA + H2O <=> 1,4-Dihydroxy-2-naphthoate + CoA (R07262, EC 3.1.2.28). Catalysed by 1,4-dihydroxy-2-naphthoyl-CoA hydrolase: Bcer98_3526.
(8) 1,4-Dihydroxy-2-naphthoate + all-trans-Polyprenyl diphosphate <=> Demethylmenaquinol. all-trans-Polyprenyl diphosphate + 1,4-Dihydroxy-2-naphthoate <=> Demethylmenaquinol + Diphosphate + CO2 (R10757, EC 2.5.1.74). Catalysed by 1,4-dihydroxy-2-naphthoate polyprenyltransferase: Bcer98_3495.
(9) Demethylmenaquinol <=> Menaquinol. Demethylmenaquinol + S-Adenosyl-L-methionine <=> Menaquinol + S-Adenosyl-L-homocysteine (R09736, EC 2.1.1.163). Catalysed by demethylmenaquinone methyltransferase / 2-methoxy-6-polyprenyl-1,4-benzoquinol methylase: Bcer98_1236.

C5 isoprenoid biosynthesis, non-mevalonate pathway (module M00096, complete in this genome)
(1) D-Glyceraldehyde 3-phosphate + Pyruvate <=> 1-Deoxy-D-xylulose 5-phosphate. Pyruvate + D-Glyceraldehyde 3-phosphate <=> 1-Deoxy-D-xylulose 5-phosphate + CO2 (R05636, EC 2.2.1.7). Catalysed by 1-deoxy-D-xylulose-5-phosphate synthase: Bcer98_2870.
(2) 1-Deoxy-D-xylulose 5-phosphate <=> 2-C-Methyl-D-erythritol 4-phosphate. 2-C-Methyl-D-erythritol 4-phosphate + NADP+ <=> 1-Deoxy-D-xylulose 5-phosphate + NADPH + H+ (R05688, EC 1.1.1.267). Catalysed by 1-deoxy-D-xylulose-5-phosphate reductoisomerase: Bcer98_2128, Bcer98_2473.
(3) 2-C-Methyl-D-erythritol 4-phosphate <=> 4-(Cytidine 5'-diphospho)-2-C-methyl-D-erythritol. 2-C-Methyl-D-erythritol 4-phosphate + CTP <=> 4-(Cytidine 5'-diphospho)-2-C-methyl-D-erythritol + Diphosphate (R05633, EC 2.7.7.60). Catalysed by 2-C-methyl-D-erythritol 4-phosphate cytidylyltransferase: Bcer98_0080.
(4) 4-(Cytidine 5'-diphospho)-2-C-methyl-D-erythritol <=> 2-Phospho-4-(cytidine 5'-diphospho)-2-C-methyl-D-erythritol. 4-(Cytidine 5'-diphospho)-2-C-methyl-D-erythritol + ATP <=> 2-Phospho-4-(cytidine 5'-diphospho)-2-C-methyl-D-erythritol + ADP (R05634, EC 2.7.1.148). Catalysed by 4-diphosphocytidyl-2-C-methyl-D-erythritol kinase: Bcer98_0040.
(5) 2-Phospho-4-(cytidine 5'-diphospho)-2-C-methyl-D-erythritol <=> 2-C-Methyl-D-erythritol 2,4-cyclodiphosphate. 2-Phospho-4-(cytidine 5'-diphospho)-2-C-methyl-D-erythritol <=> 2-C-Methyl-D-erythritol 2,4-cyclodiphosphate + CMP (R05637, EC 4.6.1.12). Catalysed by 2-C-methyl-D-erythritol 2,4-cyclodiphosphate synthase: Bcer98_0081.
(6) 2-C-Methyl-D-erythritol 2,4-cyclodiphosphate <=> 1-Hydroxy-2-methyl-2-butenyl 4-diphosphate. 2-C-Methyl-D-erythritol 2,4-cyclodiphosphate + 2 Reduced ferredoxin <=> 1-Hydroxy-2-methyl-2-butenyl 4-diphosphate + H2O + 2 Oxidized ferredoxin (R08689, EC 1.17.7.1). Catalysed by (E)-4-hydroxy-3-methylbut-2-enyl-diphosphate synthase: Bcer98_3006. Alternatively: 1-Hydroxy-2-methyl-2-butenyl 4-diphosphate + H2O + Oxidized flavodoxin <=> 2-C-Methyl-D-erythritol 2,4-cyclodiphosphate + Reduced flavodoxin (R10859, EC 1.17.7.3). Catalysed by (E)-4-hydroxy-3-methylbut-2-enyl-diphosphate synthase: Bcer98_3006.
(7) 1-Hydroxy-2-methyl-2-butenyl 4-diphosphate <=> Isopentenyl diphosphate. 1-Hydroxy-2-methyl-2-butenyl 4-diphosphate + 2 Reduced ferredoxin + 2 H+ <=> Isopentenyl diphosphate + 2 Oxidized ferredoxin + H2O (R05884, EC 1.17.7.4). Catalysed by 4-hydroxy-3-methylbut-2-en-1-yl diphosphate reductase: Bcer98_3015.
(8) Isopentenyl diphosphate <=> Dimethylallyl diphosphate (R01123, EC 5.3.3.2). Catalysed by isopentenyl-diphosphate Delta-isomerase: Bcer98_1222.

Heme biosynthesis, bacteria, glutamyl-tRNA => coproporphyrin III => heme (module M00926, complete in this genome)
(1) L-Glutamyl-tRNA(Glu) <=> (S)-4-Amino-5-oxopentanoate. L-Glutamyl-tRNA(Glu) + NADPH + H+ <=> (S)-4-Amino-5-oxopentanoate + tRNA(Glu) + NADP+ (R04109, EC 1.2.1.70). Catalysed by glutamyl-tRNA reductase: Bcer98_3182.
(2) (S)-4-Amino-5-oxopentanoate <=> 5-Aminolevulinate. 5-Aminolevulinate <=> (S)-4-Amino-5-oxopentanoate (R02272, EC 5.4.3.8). Catalysed by glutamate-1-semialdehyde 2,1-aminomutase: Bcer98_0453, Bcer98_3177.
(3) 5-Aminolevulinate <=> Porphobilinogen. 2 5-Aminolevulinate <=> Porphobilinogen + 2 H2O (R00036, EC 4.2.1.24). Catalysed by porphobilinogen synthase: Bcer98_3178.
(4) Porphobilinogen <=> Hydroxymethylbilane. 4 Porphobilinogen + H2O <=> Hydroxymethylbilane + 4 Ammonia (R00084, EC 2.5.1.61). Catalysed by hydroxymethylbilane synthase: Bcer98_3180.
(5) Hydroxymethylbilane <=> Uroporphyrinogen III. Hydroxymethylbilane <=> Uroporphyrinogen III + H2O (R03165, EC 4.2.1.75). Catalysed by uroporphyrinogen-III synthase: Bcer98_3179; uroporphyrinogen III methyltransferase / synthase: Bcer98_0206.
(6) Uroporphyrinogen III <=> Coproporphyrinogen III. Uroporphyrinogen III <=> Coproporphyrinogen III + 4 CO2 (R03197, EC 4.1.1.37). Catalysed by uroporphyrinogen decarboxylase: Bcer98_0824.
(7) Coproporphyrinogen III <=> Coproporphyrin III. Coproporphyrinogen III + 3 Oxygen <=> Coproporphyrin III + 3 Hydrogen peroxide (R04178, EC 1.3.3.15). Catalysed by protoporphyrinogen/coproporphyrinogen III oxidase: Bcer98_0826, Bcer98_1774.
(8) Coproporphyrin III <=> Fe-coproporphyrin III. Fe-coproporphyrin III + 2 H+ <=> Coproporphyrin III + Fe2+ (R11329, EC 4.99.1.9). Catalysed by protoporphyrin/coproporphyrin ferrochelatase: Bcer98_0825, Bcer98_0873.
(9) Fe-coproporphyrin III <=> Heme. Fe-coproporphyrin III + 2 Hydrogen peroxide <=> Heme + 2 CO2 + 4 H2O (R11522, EC 1.3.98.5). Catalysed by hydrogen peroxide-dependent heme synthase: Bcer98_3909.

Deoxyribonucleotide biosynthesis, ADP/GDP/CDP/UDP => dATP/dGTP/dCTP/dUTP (module M00053, complete in this genome)
(1) ADP <=> dADP. dADP + Thioredoxin disulfide + H2O <=> Thioredoxin + ADP (R02017, EC 1.17.4.1). Catalysed by ribonucleoside-diphosphate reductase alpha chain: Bcer98_1074, Bcer98_1075; ribonucleoside-diphosphate reductase beta chain: Bcer98_1076.
(2) dADP <=> dATP. ATP + dADP <=> ADP + dATP (R01137, EC 2.7.4.6). Catalysed by nucleoside-diphosphate kinase: Bcer98_1238.
(3) New starting compound: GDP <=> dGDP. dGDP + Thioredoxin disulfide + H2O <=> GDP + Thioredoxin (R02019, EC 1.17.4.1). Catalysed by ribonucleoside-diphosphate reductase alpha chain: Bcer98_1074, Bcer98_1075; ribonucleoside-diphosphate reductase beta chain: Bcer98_1076.
(4) dGDP <=> dGTP. ATP + dGDP <=> ADP + dGTP (R01857, EC 2.7.4.6). Catalysed by nucleoside-diphosphate kinase: Bcer98_1238.
(5) New starting compound: CDP <=> dCDP. dCDP + Thioredoxin disulfide + H2O <=> Thioredoxin + CDP (R02024, EC 1.17.4.1). Catalysed by ribonucleoside-diphosphate reductase alpha chain: Bcer98_1074, Bcer98_1075; ribonucleoside-diphosphate reductase beta chain: Bcer98_1076.
(6) dCDP <=> dCTP. ATP + dCDP <=> ADP + dCTP (R02326, EC 2.7.4.6). Catalysed by nucleoside-diphosphate kinase: Bcer98_1238.
(7) New starting compound: UDP <=> dUDP. dUDP + Thioredoxin disulfide + H2O <=> Thioredoxin + UDP (R02018, EC 1.17.4.1). Catalysed by ribonucleoside-diphosphate reductase alpha chain: Bcer98_1074, Bcer98_1075; ribonucleoside-diphosphate reductase beta chain: Bcer98_1076.
(8) dUDP <=> dUTP. ATP + dUDP <=> ADP + dUTP (R02331, EC 2.7.4.6). Catalysed by nucleoside-diphosphate kinase: Bcer98_1238.

Siroheme biosynthesis, glutamyl-tRNA => siroheme (module M00846, complete in this genome)
(1) L-Glutamyl-tRNA(Glu) <=> (S)-4-Amino-5-oxopentanoate. Reaction R04109 (Bcer98_3182), as in step 1 of module M00926.
(2) (S)-4-Amino-5-oxopentanoate <=> 5-Aminolevulinate. Reaction R02272 (Bcer98_0453, Bcer98_3177), as in step 2 of module M00926.
(3) 5-Aminolevulinate <=> Porphobilinogen. Reaction R00036 (Bcer98_3178), as in step 3 of module M00926.
(4) Porphobilinogen <=> Hydroxymethylbilane. Reaction R00084 (Bcer98_3180), as in step 4 of module M00926.
(5) Hydroxymethylbilane <=> Uroporphyrinogen III. Reaction R03165 (Bcer98_3179, Bcer98_0206), as in step 5 of module M00926.
(6) Uroporphyrinogen III <=> Precorrin 2. 2 S-Adenosyl-L-methionine + Uroporphyrinogen III <=> 2 S-Adenosyl-L-homocysteine + Precorrin 2 (R03194, EC 2.1.1.107). Catalysed by uroporphyrin-III C-methyltransferase: Bcer98_1148; uroporphyrinogen III methyltransferase / synthase: Bcer98_0206.
(7) Precorrin 2 <=> Sirohydrochlorin. Precorrin 2 + NAD+ <=> Sirohydrochlorin + NADH + H+ (R03947, EC 1.3.1.76). Catalysed by precorrin-2 dehydrogenase: Bcer98_0204, Bcer98_1150.
(8) Sirohydrochlorin <=> Siroheme. Siroheme + 2 H+ <=> Fe2+ + Sirohydrochlorin (R02864, EC 4.99.1.4). Catalysed by sirohydrochlorin ferrochelatase: Bcer98_1149.

PreQ1 biosynthesis, GTP => 7-Aminomethyl-7-deazaguanine (module M00988, complete in this genome)
(1) GTP <=> Formamidopyrimidine nucleoside triphosphate. Reaction R00428 (Bcer98_1234), as in step 1 of module M00126.
(2) Formamidopyrimidine nucleoside triphosphate <=> 2,5-Diaminopyrimidine nucleoside triphosphate. Reaction R05046 (Bcer98_1234), as in step 2 of module M00126.
(3) 2,5-Diaminopyrimidine nucleoside triphosphate <=> 2,5-Diamino-6-(5'-triphosphoryl-3',4'-trihydroxy-2'-oxopentyl)-amino-4-oxopyrimidine. Reaction R05048 (Bcer98_1234), as in step 3 of module M00126.
(4) 2,5-Diamino-6-(5'-triphosphoryl-3',4'-trihydroxy-2'-oxopentyl)-amino-4-oxopyrimidine <=> 7,8-Dihydroneopterin 3'-triphosphate. Reaction R04639 (Bcer98_1234), as in step 4 of module M00126.
(5) 7,8-Dihydroneopterin 3'-triphosphate <=> 6-Carboxy-5,6,7,8-tetrahydropterin. 7,8-Dihydroneopterin 3'-triphosphate + H2O <=> 6-Carboxy-5,6,7,8-tetrahydropterin + Acetaldehyde + Triphosphate (R09959, EC 4.1.2.50). Catalysed by 6-pyruvoyltetrahydropterin/6-carboxytetrahydropterin synthase: Bcer98_1065.
(6) 6-Carboxy-5,6,7,8-tetrahydropterin <=> 7-Carboxy-7-carbaguanine. 6-Carboxy-5,6,7,8-tetrahydropterin <=> 7-Carboxy-7-carbaguanine + Ammonia (R10002, EC 4.3.99.3). Catalysed by 7-carboxy-7-deazaguanine synthase: Bcer98_1066.
(7) 7-Carboxy-7-carbaguanine <=> 7-Cyano-7-carbaguanine. 2 ATP + Ammonia + 7-Carboxy-7-carbaguanine <=> 2 AMP + 2 Diphosphate + 7-Cyano-7-carbaguanine (R09978, EC 6.3.4.20). Catalysed by 7-cyano-7-deazaguanine synthase: Bcer98_1064.
(8) 7-Cyano-7-carbaguanine <=> 7-Aminomethyl-7-carbaguanine. 7-Aminomethyl-7-carbaguanine + 2 NADP+ <=> 7-Cyano-7-carbaguanine + 2 NADPH + 2 H+ (R07605, EC 1.7.1.13). Catalysed by 7-cyano-7-deazaguanine reductase: Bcer98_1067.

Methylcitrate cycle (module M00982, complete in this genome)
(1) Oxaloacetate + Propanoyl-CoA <=> 2-Methylcitrate. 2-Methylcitrate + CoA <=> Propanoyl-CoA + Oxaloacetate + H2O (R00931, EC 2.3.3.5). Catalysed by 2-methylcitrate synthase: Bcer98_3278.
(2) 2-Methylcitrate <=> 2-Methyl-trans-aconitate. Reaction R11263. No gene is listed for this step.
(3) 2-Methyl-trans-aconitate <=> (Z)-But-2-ene-1,2,3-tricarboxylate. Reaction R11264. No gene is listed for this step.
- Alternative to steps 2-3: 2-Methylcitrate <=> (Z)-But-2-ene-1,2,3-tricarboxylate. 2-Methylcitrate <=> (Z)-But-2-ene-1,2,3-tricarboxylate + H2O (R04424, EC 4.2.1.79). Catalysed by 2-methylcitrate dehydratase: Bcer98_1725.
(4) (Z)-But-2-ene-1,2,3-tricarboxylate <=> (2S,3R)-3-Hydroxybutane-1,2,3-tricarboxylate. (2S,3R)-3-Hydroxybutane-1,2,3-tricarboxylate <=> (Z)-But-2-ene-1,2,3-tricarboxylate + H2O (R04425, EC 4.2.1.99). Catalysed by aconitate hydratase A / 2-methylisocitrate dehydratase: Bcer98_2264.
(5) (2S,3R)-3-Hydroxybutane-1,2,3-tricarboxylate <=> Succinate. (2S,3R)-3-Hydroxybutane-1,2,3-tricarboxylate <=> Pyruvate + Succinate (R00409, EC 4.1.3.30). Catalysed by isocitrate/methylisocitrate lyase: Bcer98_0854; methylisocitrate lyase: Bcer98_1726.
(6) Succinate <=> Fumarate. Reaction R02164 (Bcer98_3216, Bcer98_3215, Bcer98_3217), as in step 8 of module M00009.
(7) Fumarate <=> (S)-Malate. Reaction R01082 (Bcer98_0409, Bcer98_1415), as in step 9 of module M00009.
(8) (S)-Malate <=> Oxaloacetate. Reaction R00342 (Bcer98_3276), as in step 10 of module M00009. Alternatively: Reaction R00361 (Bcer98_2135), as in step 10 of module M00009.

Shikimate pathway, phosphoenolpyruvate + erythrose-4P => chorismate (module M00022, complete in this genome)
(1) Phosphoenolpyruvate + D-Erythrose 4-phosphate <=> 2-Dehydro-3-deoxy-D-arabino-heptonate 7-phosphate. Phosphoenolpyruvate + D-Erythrose 4-phosphate + H2O <=> 2-Dehydro-3-deoxy-D-arabino-heptonate 7-phosphate + Orthophosphate (R01826, EC 2.5.1.54). Catalysed by 3-deoxy-7-phosphoheptulonate synthase / chorismate mutase: Bcer98_2014, Bcer98_3343.
(2) 2-Dehydro-3-deoxy-D-arabino-heptonate 7-phosphate <=> 3-Dehydroquinate. 2-Dehydro-3-deoxy-D-arabino-heptonate 7-phosphate <=> 3-Dehydroquinate + Orthophosphate (R03083, EC 4.2.3.4). Catalysed by 3-dehydroquinate synthase: Bcer98_1240.
(3) 3-Dehydroquinate <=> 3-Dehydroshikimate. 3-Dehydroquinate <=> 3-Dehydroshikimate + H2O (R03084, EC 4.2.1.10). Catalysed by 3-dehydroquinate dehydratase II: Bcer98_2893.
(4) 3-Dehydroshikimate <=> Shikimate. Shikimate + NADP+ <=> 3-Dehydroshikimate + NADPH + H+ (R02413, EC 1.1.1.25). Catalysed by shikimate dehydrogenase: Bcer98_3060.
(5) Shikimate <=> Shikimate 3-phosphate. ATP + Shikimate <=> ADP + Shikimate 3-phosphate (R02412, EC 2.7.1.71). Catalysed by shikimate kinase: Bcer98_2922.
(6) Shikimate 3-phosphate <=> 5-O-(1-Carboxyvinyl)-3-phosphoshikimate. Phosphoenolpyruvate + Shikimate 3-phosphate <=> Orthophosphate + 5-O-(1-Carboxyvinyl)-3-phosphoshikimate (R03460, EC 2.5.1.19). Catalysed by 3-phosphoshikimate 1-carboxyvinyltransferase: Bcer98_1242.
(7) 5-O-(1-Carboxyvinyl)-3-phosphoshikimate <=> Chorismate. 5-O-(1-Carboxyvinyl)-3-phosphoshikimate <=> Chorismate + Orthophosphate (R01714, EC 4.2.3.5). Catalysed by chorismate synthase: Bcer98_1239.

UDP-MurNAc biosynthesis, Fru-6P => UDP-MurNAc (module M00995, complete in this genome)
(1) D-Fructose 6-phosphate <=> D-Glucosamine 6-phosphate. L-Glutamine + D-Fructose 6-phosphate <=> L-Glutamate + D-Glucosamine 6-phosphate (R00768, EC 2.6.1.16). Catalysed by glutamine---fructose-6-phosphate transaminase (isomerizing): Bcer98_0152.
(2) D-Glucosamine 6-phosphate <=> alpha-D-Glucosamine 1-phosphate. alpha-D-Glucosamine 1-phosphate <=> D-Glucosamine 6-phosphate (R02060, EC 5.4.2.10). Catalysed by phosphoglucosamine mutase: Bcer98_0150.
(3) alpha-D-Glucosamine 1-phosphate <=> N-Acetyl-alpha-D-glucosamine 1-phosphate. Acetyl-CoA + alpha-D-Glucosamine 1-phosphate <=> CoA + N-Acetyl-alpha-D-glucosamine 1-phosphate (R05332, EC 2.3.1.157). Catalysed by bifunctional UDP-N-acetylglucosamine pyrophosphorylase / glucosamine-1-phosphate N-acetyltransferase: Bcer98_0044.
(4) N-Acetyl-alpha-D-glucosamine 1-phosphate <=> UDP-N-acetyl-alpha-D-glucosamine. UTP + N-Acetyl-alpha-D-glucosamine 1-phosphate <=> Diphosphate + UDP-N-acetyl-alpha-D-glucosamine (R00416, EC 2.7.7.23). Catalysed by bifunctional UDP-N-acetylglucosamine pyrophosphorylase / glucosamine-1-phosphate N-acetyltransferase: Bcer98_0044.
(5) UDP-N-acetyl-alpha-D-glucosamine <=> UDP-N-acetyl-3-(1-carboxyvinyl)-D-glucosamine. Phosphoenolpyruvate + UDP-N-acetyl-alpha-D-glucosamine <=> UDP-N-acetyl-3-(1-carboxyvinyl)-D-glucosamine + Orthophosphate (R00660, EC 2.5.1.7). Catalysed by UDP-N-acetylglucosamine 1-carboxyvinyltransferase: Bcer98_3806, Bcer98_3855.
(6) UDP-N-acetyl-3-(1-carboxyvinyl)-D-glucosamine <=> UDP-N-acetylmuramate. UDP-N-acetylmuramate + NAD+ <=> UDP-N-acetyl-3-(1-carboxyvinyl)-D-glucosamine + NADH + H+ (R03191, EC 1.3.1.98). Catalysed by UDP-N-acetylmuramate dehydrogenase: Bcer98_2559, Bcer98_3647. Alternatively: UDP-N-acetylmuramate + NADP+ <=> UDP-N-acetyl-3-(1-carboxyvinyl)-D-glucosamine + NADPH + H+ (R03192, EC 1.3.1.98). Catalysed by UDP-N-acetylmuramate dehydrogenase: Bcer98_2559, Bcer98_3647.

Ornithine biosynthesis, glutamate => ornithine (module M00028, complete in this genome)
(1) L-Glutamate <=> N-Acetyl-L-glutamate. Acetyl-CoA + L-Glutamate <=> CoA + N-Acetyl-L-glutamate (R00259, EC 2.3.1.1). Catalysed by glutamate N-acetyltransferase / amino-acid N-acetyltransferase: Bcer98_2828.
(2) N-Acetyl-L-glutamate <=> N-Acetyl-L-glutamate 5-phosphate. ATP + N-Acetyl-L-glutamate <=> ADP + N-Acetyl-L-glutamate 5-phosphate (R02649, EC 2.7.2.8). Catalysed by acetylglutamate kinase: Bcer98_2827.
(3) N-Acetyl-L-glutamate 5-phosphate <=> N-Acetyl-L-glutamate 5-semialdehyde. N-Acetyl-L-glutamate 5-semialdehyde + Orthophosphate + NADP+ <=> N-Acetyl-L-glutamate 5-phosphate + NADPH + H+ (R03443, EC 1.2.1.38). Catalysed by N-acetyl-gamma-glutamyl-phosphate reductase: Bcer98_2829.
(4) N-Acetyl-L-glutamate 5-semialdehyde <=> N-Acetylornithine. N-Acetylornithine + 2-Oxoglutarate <=> N-Acetyl-L-glutamate 5-semialdehyde + L-Glutamate (R02283, EC 2.6.1.11). Catalysed by acetylornithine/N-succinyldiaminopimelate aminotransferase: Bcer98_2826.
(5) N-Acetylornithine <=> L-Ornithine. N-Acetylornithine + H2O <=> Acetate + L-Ornithine (R00669, EC 3.5.1.16). Catalysed by acetylornithine deacetylase: Bcer98_1685. Alternatively: N-Acetylornithine + L-Glutamate <=> L-Ornithine + N-Acetyl-L-glutamate (R02282, EC 2.3.1.35). Catalysed by glutamate N-acetyltransferase / amino-acid N-acetyltransferase: Bcer98_2828.

Glyoxylate cycle (module M00012, complete in this genome)
(1) Acetyl-CoA + Oxaloacetate <=> Citrate. Reaction R00351 (Bcer98_1724, Bcer98_3278), as in step 1 of module M00009.
(2) Citrate <=> cis-Aconitate. Reaction R01325 (Bcer98_2264), as in step 2 of module M00009.
(3) cis-Aconitate <=> Isocitrate. Reaction R01900 (Bcer98_2264), as in step 2 of module M00009.
(4) Isocitrate <=> Glyoxylate. Isocitrate <=> Succinate + Glyoxylate (R00479, EC 4.1.3.1). Catalysed by isocitrate/methylisocitrate lyase: Bcer98_0854.
(5) Acetyl-CoA + Glyoxylate <=> (S)-Malate. (S)-Malate + CoA <=> Acetyl-CoA + H2O + Glyoxylate (R00472, EC 2.3.3.9). Catalysed by malate synthase: Bcer98_0853.
(6) (S)-Malate <=> Oxaloacetate. Reaction R00342 (Bcer98_3276), as in step 10 of module M00009.

Cysteine biosynthesis, methionine => cysteine (module M00609, complete in this genome)
(1) L-Methionine <=> S-Adenosyl-L-methionine. Reaction R00177 (Bcer98_3437), as in step 1 of module M00034.
(2) S-Adenosyl-L-methionine <=> S-Adenosyl-L-homocysteine (R10404, EC 2.1.1.-). Catalysed by putative AdoMet-dependent methyltransferase: Bcer98_3087.
(3) S-Adenosyl-L-homocysteine <=> S-Ribosyl-L-homocysteine. S-Adenosyl-L-homocysteine + H2O <=> S-Ribosyl-L-homocysteine + Adenine (R00194, EC 3.2.2.9). Catalysed by adenosylhomocysteine nucleosidase: Bcer98_1818, Bcer98_3086.
(4) S-Ribosyl-L-homocysteine <=> L-Homocysteine. S-Ribosyl-L-homocysteine <=> (S)-4,5-Dihydroxypentane-2,3-dione + L-Homocysteine (R01291, EC 4.4.1.21). Catalysed by S-ribosylhomocysteine lyase: Bcer98_3461.
(5) L-Homocysteine <=> L-Cystathionine. O-Acetyl-L-serine + L-Homocysteine <=> L-Cystathionine + Acetate (R10305, EC 2.5.1.134). Catalysed by cystathionine beta-synthase (O-acetyl-L-serine): Bcer98_3085.
(6) L-Cystathionine <=> L-Cysteine. L-Cystathionine + H2O <=> L-Cysteine + Ammonia + 2-Oxobutanoate (R01001, EC 4.4.1.1). Catalysed by cystathionine gamma-lyase / homocysteine desulfhydrase: Bcer98_3084.

Pyrimidine deoxyribonucleotide biosynthesis, UDP => dTTP (module M00938, complete in this genome)
(1) UDP <=> dUDP. Reaction R02018 (Bcer98_1074, Bcer98_1075, Bcer98_1076), as in step 7 of module M00053.
(2) dUDP <=> dUTP. Reaction R02331 (Bcer98_1238), as in step 8 of module M00053.
(3) dUTP <=> dUMP. dUTP + H2O <=> dUMP + Diphosphate (R02100, EC 3.6.1.23). Catalysed by dUTP diphosphatase: Bcer98_2612.
(4) dUMP <=> dTMP. dUMP + 5,10-Methylenetetrahydrofolate <=> Dihydrofolate + dTMP (R02101, EC 2.1.1.45). Catalysed by thymidylate synthase: Bcer98_1639.
(5) dTMP <=> dTDP. ATP + dTMP <=> ADP + dTDP (R02094, EC 2.7.4.9). Catalysed by dTMP kinase: Bcer98_0025.
(6) dTDP <=> dTTP. ATP + dTDP <=> ADP + dTTP (R02093, EC 2.7.4.6). Catalysed by nucleoside-diphosphate kinase: Bcer98_1238.

Guanine ribonucleotide biosynthesis, IMP => GDP,GTP (module M00050, complete in this genome)
(1) IMP <=> Xanthosine 5'-phosphate. IMP + NAD+ + H2O <=> Xanthosine 5'-phosphate + NADH + H+ (R01130, EC 1.1.1.205). Catalysed by IMP dehydrogenase: Bcer98_0008.
(2) Xanthosine 5'-phosphate <=> GMP. ATP + Xanthosine 5'-phosphate + Ammonia <=> AMP + Diphosphate + GMP (R01230, EC 6.3.5.2). Catalysed by GMP synthase (glutamine-hydrolysing): Bcer98_0253. Alternatively: ATP + Xanthosine 5'-phosphate + L-Glutamine + H2O <=> AMP + Diphosphate + GMP + L-Glutamate (R01231, EC 6.3.5.2). Catalysed by GMP synthase (glutamine-hydrolysing): Bcer98_0253.
(3) GMP <=> GDP. ATP + GMP <=> ADP + GDP (R00332, EC 2.7.4.8). Catalysed by guanylate kinase: Bcer98_2523.
(4) GDP <=> GTP. ATP + GDP <=> ADP + GTP (R00330, EC 2.7.4.6). Catalysed by nucleoside-diphosphate kinase: Bcer98_1238.

Pyrimidine ribonucleotide biosynthesis, UMP => UDP/UTP,CDP/CTP (module M00052, complete in this genome)
(1) UMP <=> UDP. ATP + UMP <=> ADP + UDP (R00158, EC 2.7.4.22). Catalysed by uridylate kinase: Bcer98_2477.
(2) UDP <=> UTP. ATP + UDP <=> ADP + UTP (R00156, EC 2.7.4.6). Catalysed by nucleoside-diphosphate kinase: Bcer98_1238.
(3) UTP <=> CTP. ATP + UTP + Ammonia <=> ADP + Orthophosphate + CTP (R00571, EC 6.3.4.2). Catalysed by CTP synthase: Bcer98_3859. Alternatively: ATP + UTP + L-Glutamine + H2O <=> ADP + Orthophosphate + CTP + L-Glutamate (R00573, EC 6.3.4.2). Catalysed by CTP synthase: Bcer98_3859.
(4) CTP <=> CDP. ATP + CDP <=> ADP + CTP (R00570, EC 2.7.4.6). Catalysed by nucleoside-diphosphate kinase: Bcer98_1238.

NAD biosynthesis, aspartate => quinolinate => NAD (module M00115, complete in this genome)
(1) L-Aspartate <=> Iminoaspartate. L-Aspartate + Oxygen <=> Iminoaspartate + Hydrogen peroxide (R00481, EC 1.4.3.16). Catalysed by L-aspartate oxidase: Bcer98_3145.
(2) Iminoaspartate <=> Quinolinate. Quinolinate + 2 H2O + Orthophosphate <=> Iminoaspartate + Glycerone phosphate (R04292, EC 2.5.1.72). Catalysed by quinolinate synthase: Bcer98_3143.
